One subsystem of AGORA 1.03 Streptococcus sanguinis SK36, a genome-scale metabolic model of Streptococcus sanguinis SK36: 8 reactions and 7 genes.

- ATP + L-fucose => ADP + L-Fucose 1-phosphate + H+ in the cytosol. Fucokinase (EC 2.7.1.52), encoded by g.1182.peg.489.
- ATP + D-Mannose => ADP + H+ + D-Mannose 6-phosphate in the cytosol. Hexokinase (D-Mannose:ATP) (EC 2.7.1.1, 2.7.1.7), no gene assigned.
- D-Mannose 6-phosphate <=> D-Fructose 6-phosphate in the cytosol. Mannose-6-Phosphate Isomerase (EC 5.3.1.8), encoded by g.1182.peg.1597.
- D-glucose <=> D-Fructose in the cytosol. xylose isomerase (EC 5.3.1.5), encoded by g.1182.peg.1415.
- ATP + D-Fructose => ADP + D-Fructose 6-phosphate + H+ in the cytosol. Hexokinase (D-Fructose:ATP) (EC 2.7.1.1, 2.7.1.4), encoded by g.1182.peg.1646.
- ATP + D-Fructose => ADP + D-Fructose 1-phosphate + H+ in the cytosol. Ketohexokinase (EC 2.7.1.3), encoded by g.1182.peg.2247.
- D-Fructose 1-phosphate <=> Dihydroxyacetone phosphate + D-Glyceraldehyde in the cytosol. D-Fructose 1-Phosphate D-Glyceraldehyde-3-Phosphate-Lyase (EC 4.1.2.13), encoded by g.1182.peg.86.
- ATP + D-Glyceraldehyde => ADP + Glyceraldehyde 3-phosphate + H+ in the cytosol. Triokinase (EC 2.7.1.28), encoded by g.1182.peg.2159.

Genes: g.1182.peg.86, g.1182.peg.489, g.1182.peg.1646, g.1182.peg.2247, g.1182.peg.1597, g.1182.peg.2159, g.1182.peg.1415

Subsystem: Fructose and mannose metabolism